Tyrosine metabolism - Sporosarcina sp. Te-1
KEGG pathway spoo00350
Organism: Sporosarcina sp. Te-1 (Prokaryotes > Bacteria > Bacilli > Sporosarcina)
Genes are placed on KEGG's reference pathway by orthology. The organism may not use every step.
Class: Metabolism > Amino acid metabolism

[Reactions]
L-Tyrosine <=> 3-(4-Hydroxyphenyl)pyruvate. L-Tyrosine + 2-Oxoglutarate <=> 3-(4-Hydroxyphenyl)pyruvate + L-Glutamate (R00734, EC 2.6.1.1, 2.6.1.9). Catalysed by aspartate aminotransferase: J3U78_04845; histidinol-phosphate aminotransferase: J3U78_00080, J3U78_04955.
L-Tyrosine <=> Phenol. L-Tyrosine + H2O <=> Phenol + Pyruvate + Ammonia (R00728, EC 4.1.99.2). Catalysed by tyrosine phenol-lyase: J3U78_00095.
4-Hydroxyphenylacetaldehyde => 4-Hydroxyphenylethanol. 4-Hydroxyphenylethanol + NAD+ <=> 4-Hydroxyphenylacetaldehyde + NADH + H+ (R04304, EC 1.1.1.90). Catalysed by aryl-alcohol dehydrogenase: J3U78_17595.
Succinate semialdehyde => Succinate. Succinate semialdehyde + NAD+ + H2O <=> Succinate + NADH + H+ (R00713, EC 1.2.1.16). Catalysed by succinate-semialdehyde dehydrogenase / glutarate-semialdehyde dehydrogenase: J3U78_03835.
Succinate semialdehyde => Succinate. Succinate semialdehyde + NADP+ + H2O <=> Succinate + NADPH + H+ (R00714, EC 1.2.1.16, 1.2.1.79). Catalysed by succinate-semialdehyde dehydrogenase / glutarate-semialdehyde dehydrogenase: J3U78_03835.
3,4-Dihydroxyphenylethyleneglycol <=> 3,4-Dihydroxymandelaldehyde. 3,4-Dihydroxyphenylethyleneglycol + NAD+ <=> 3,4-Dihydroxymandelaldehyde + NADH + H+ (R04880, EC 1.1.1.1). Catalysed by S-(hydroxymethyl)glutathione dehydrogenase / alcohol dehydrogenase: J3U78_12625.
